# Sulfur cycle - Deinococcus geothermalis
KEGG pathway dge01320
Organism: Deinococcus geothermalis (Prokaryotes > Bacteria > Deinococcota > Deinococcus)
The steps and any description are KEGG's general ones. This genome's genes are matched to them by orthology.
Class: Pathway map

Sulfur is one of the six most common chemical elements CHNOPS that constitute living organisms. This map shows a biogeochemical cycle of sulfur compounds and how different microorganisms are responsible for chemical transformations under different environments including atmospheric, hydrospheric and lithospheric environments. Details of chemical reactions and responsible enzymes are shown in map00920 for Sulfur metabolism. Here chemical transformations are represented by KEGG modules, including sulfur reduction from elemental sulfur to hydrogen sulfide by sulfur-reducing bacteria and archaea, sulfide oxidation from hydrogen sulfide to elemental sulfur by sulfur-oxidizing phototrophs, sulfur oxidataion from thiosulfate to sulfate by sulfur-oxidizing chemotrophs, dissimilatory sulfate reduction by sulfate-reducing bacteria and archaea, and assimilatory sulfate reduction by both prokaryotes and eukaryotes excluding animals.

Assimilatory sulfate reduction, sulfate => H2S (module M00176, complete in this genome)
(1) Sulfate => Adenylyl sulfate. ATP + Sulfate <=> Diphosphate + Adenylyl sulfate (R00529, EC 2.7.7.4). Catalysed by sulfate adenylyltransferase: Dgeo_1410.
(2) Adenylyl sulfate => 3'-Phosphoadenylyl sulfate. ATP + Adenylyl sulfate <=> ADP + 3'-Phosphoadenylyl sulfate (R00509, EC 2.7.1.25). Catalysed by adenylylsulfate kinase: Dgeo_1408.
(3) 3'-Phosphoadenylyl sulfate => Sulfite. Thioredoxin + 3'-Phosphoadenylyl sulfate <=> Thioredoxin disulfide + Sulfite + Adenosine 3',5'-bisphosphate (R02021, EC 1.8.4.8). Catalysed by phosphoadenosine phosphosulfate reductase: Dgeo_1409.
(4) Sulfite => Hydrogen sulfide. Hydrogen sulfide + 6 Oxidized ferredoxin + 3 H2O <=> Sulfite + 6 Reduced ferredoxin + 6 H+ (R00859, EC 1.8.7.1). Catalysed by sulfite reductase (ferredoxin): Dgeo_1407.

Further reactions
Hydrogen sulfide => L-Cysteine. O-Acetyl-L-serine + Hydrogen sulfide <=> L-Cysteine + Acetate (R00897, EC 2.5.1.47). Catalysed by cysteine synthase: Dgeo_1657.

Modules complete in this genome
Cysteine biosynthesis, serine => cysteine (M00021)
Assimilatory sulfate reduction, sulfate => H2S (M00176)
